Cardiolipin Biosynthesis CL(16:0/i-19:0/a-21:0/i-24:0) (SMP0209094, PW210787)

Organism: Homo sapiens
Category: Metabolic

Description
Cardiolipin (CL) is an important component of the inner mitochondrial membrane where it constitutes about 20% of the total lipid composition. It is essential for the optimal function of numerous enzymes that are involved in mitochondrial energy metabolism (Wikipedia). Cardiolipin biosynthesis occurs mainly in the mitochondria, but there also exists an alternative synthesis route for CDP-diacylglycerol that takes place in the endoplasmic reticulum. This second route may supplement this pathway. All membrane-localized enzymes are coloured dark green in the image. First, dihydroxyacetone phosphate (or glycerone phosphate) from glycolysis is used by the cytosolic enzyme glycerol-3-phosphate dehydrogenase [NAD(+)] to synthesize sn-glycerol 3-phosphate. Second, the mitochondrial outer membrane enzyme glycerol-3-phosphate acyltransferase esterifies an acyl-group to the sn-1 position of sn-glycerol 3-phosphate to form 1-acyl-sn-glycerol 3-phosphate (lysophosphatidic acid or LPA). Third, the enzyme 1-acyl-sn-glycerol-3-phosphate acyltransferase converts LPA into phosphatidic acid (PA or 1,2-diacyl-sn-glycerol 3-phosphate) by esterifying an acyl-group to the sn-2 position of the glycerol backbone. PA is then transferred to the inner mitochondrial membrane to continue cardiolipin synthesis. Fourth, magnesium-dependent phosphatidate cytidylyltransferase catalyzes the conversion of PA into CDP-diacylglycerol. Fifth, CDP-diacylglycerol--glycerol-3-phosphate 3-phosphatidyltransferase synthesizes phosphatidylglycerophosphate (PGP). Sixth, phosphatidylglycerophosphatase and protein-tyrosine phosphatase dephosphorylates PGP to form phosphatidylglycerol (PG). Last, cardiolipin synthase catalyzes the synthesis of cardiolipin by transferring a phosphatidyl group from a second CDP-diacylglycerol to PG. It requires a divalent metal cation cofactor.

Reactions among these elements
1. Dihydroxyacetone phosphate + NADH => Glycerol 3-phosphate + NAD; enzyme: Glycerol-3-phosphate dehydrogenase [NAD(+)], cytoplasmic (GPD1)

Proteins
Glycerol-3-phosphate dehydrogenase [NAD(+)], cytoplasmic (GPD1, P21695); 1-Acyl-sn-glycerol-3-phosphate acyltransferase epsilon (AGPAT5, Q9NUQ2); Phosphatidate cytidylyltransferase 2 (CDS2, O95674); CDP-diacylglycerol--glycerol-3-phosphate 3-phosphatidyltransferase, mitochondrial (PGS1, Q32NB8); Phosphatidylglycerophosphatase and protein-tyrosine phosphatase 1 (PTPMT1, Q8WUK0); Cardiolipin synthase (CRLS1, Q9UJA2); Glycerol-3-phosphate acyltransferase

Genes in the diagram
GPAM

Metabolites
CDP-DG(16:0/i-19:0); CDP-DG(a-21:0/i-24:0); Coenzyme A; Cytidine monophosphate; Cytidine triphosphate; Dihydroxyacetone phosphate; Glycerol 3-phosphate; Hydrogen Ion; Isononadecanoyl-CoA; LysoPA(16:0/0:0); NAD; NADH; PA(16:0/i-19:0); PG(16:0/16:0); PGP(16:0/i-19:0); Phosphate; Pyrophosphate; Water

References
PMID 16678169, PMID 21173190, PMID 22409430, PMID 16460752, PMID 24549054, PMID 7772607, PMID 14702039, PMID 17974005